Amino sugar and nucleotide sugar metabolism in Gardnerella vaginalis
Subsystem of 2702.177 (emmamglass/bacterialvaginosis_interactions), a genome-scale metabolic model of Gardnerella vaginalis. It holds 12 reactions and 9 genes.
The model file names no subsystems; reactions are grouped by the subsystem or pathway that their identifiers have in BiGG, VMH, KEGG or MetaCyc, so a group may be only a fragment of its pathway.
Identifiers like dao:Desac_2864 are KEGG genes, often of other species, which seem to stand in for this genome's matching genes.

- Undecaprenylphosphate + UDP-L-Ara4FN + H+ ⇌ Undecaprenyl phosphate alpha-L-Ara4FN + UDP in the cytosol. Udp-4-Deoxy-4-Formamido-L-Arabinose:Undecaprenyl-Phosphate 4-Deoxy-4-Formamido-L-Arabinosyltransferase (EC 2.4.2.-, 2.7.8.30), encoded by dao:Desac_2864.
- N-Acetyl-D-glucosamine 6-phosphate ⇌ N-Acetylmannosamine 6-phosphate in the cytosol. N-Acetyl-D-glucosamine 6-phosphate 2-epimerase (EC 5.1.3.9), encoded by gvg:HMPREF0421_20175.
- H2O + N-Acetyl-D-glucosamine 6-phosphate ⇌ D-Glucosamine phosphate + Acetate in the cytosol. N-Acetyl-D-glucosamine-6-phosphate amidohydrolase (EC 3.5.1.25), encoded by gvg:HMPREF0421_20182.
- D-Glucosamine phosphate ⇌ D-Glucosamine1-phosphate in the cytosol. Phosphoglucosamine Mutase (EC 5.4.2.10), encoded by gva:HMPREF0424_1148.
- D-Glucosamine1-phosphate + Acetyl-CoA → CoA + H+ + N-Acetyl-D-glucosamine1-phosphate in the cytosol. Glucosamine-1-Phosphate N-Acetyltransferase (EC 2.3.1.157), encoded by gva:HMPREF0424_1013.
- N-Acetyl-D-glucosamine1-phosphate + UTP ⇌ PPi + UDP-N-acetylglucosamine in the cytosol. Udp-N-Acetylglucosamine Diphosphorylase (EC 2.7.7.23), encoded by gva:HMPREF0424_1013.
- UDP-N-acetylglucosamine + Phosphoenolpyruvate → UDP-N-acetylglucosamine enolpyruvate + Phosphate in the cytosol. Phosphoenolpyruvate:Udp-N-Acetyl-D-Glucosamine 1-Carboxyvinyl-Transferase (EC 2.5.1.7), encoded by gva:HMPREF0424_0206.
- UDP-MurNAc + NADP ⇌ UDP-N-acetylglucosamine enolpyruvate + NADPH + H+ in the cytosol. UDP-N-acetylmuramate:NADP+ oxidoreductase (EC 1.1.1.158, 1.3.1.98), encoded by gva:HMPREF0424_0240.
- UDP-MurNAc + NAD ⇌ NADH + H+ + UDP-N-acetylglucosamine enolpyruvate in the cytosol. UDP-N-acetylmuramate:NADP+ oxidoreductase (EC 1.1.1.158, 1.3.1.98), encoded by gva:HMPREF0424_0240.
- UDP-N-acetylglucosamine ⇌ UDP-N-acetyl-D-mannosamine in the cytosol. UDP-N-acetyl-D-glucosamine 2-epimerase (EC 5.1.3.14), no gene assigned.
- H2O + D-Glucosamine phosphate ⇌ NH3 + 6-O-phosphonato-beta-D-fructofuranose in the cytosol. D-Glucosamine-6-Phosphate Aminohydrolase (Ketol Isomerizing) (EC 3.5.99.6), encoded by gvh:HMPREF9231_0060.
- Chitobiose + H2O ⇌ 2 N-Acetyl-beta-D-glucosamine in the cytosol. chitobiose N-acetylglucosaminohydrolase (EC 3.2.1.52), encoded by rim:ROI_35740.